P3_F11 (Mvgnu/glyclact): Methylglyoxal Metabolism
Organism: an organism or community that the file does not name
7 reactions and 10 genes.
The model file names no subsystems; reactions are grouped by the subsystem or pathway that their identifiers have in BiGG, VMH, KEGG or MetaCyc, so a group may be only a fragment of its pathway.

reaction | equation | compartment | EC | gene rule | PMID
MGSA: Methylglyoxal synthase | Dihydroxyacetone phosphate => Methylglyoxal + Phosphate | cytosol | 4.2.3.3 | GDKLPKPP_02120 (can also be spontaneous) | -
GLYOX3: Glyoxalase III | H2O + Methylglyoxal => H+ + D-Lactate | cytosol | 4.2.1.130 | GDKLPKPP_02476 | -
LALDO2x: D-Lactaldehyde:NAD+ 1-oxidoreductase | H+ + Methylglyoxal + NADH => D-Lactaldehyde + NAD+ | cytosol | 1.1.1.78, 1.1.1.79 | GDKLPKPP_02329 | -
LCARR: Lacaldehyde reductase (R-propane-1,2-diol forming) | H+ + D-Lactaldehyde + NADH <=> (R)-Propane-1,2-diol + NAD+ | cytosol | 1.1.1.77 | GDKLPKPP_01810 | -
LALDO3: L-Lactaldehyde:NADP+ 1-oxidoreductase | H+ + Methylglyoxal + NADPH => L-Lactaldehyde + NADP+ | cytosol | 1.1.1.283, 1.2.1.49 | GDKLPKPP_01756 | -
LGTHL: Lactoylglutathione lyase | Reduced glutathione + Methylglyoxal => (R)-S-Lactoylglutathione | cytosol | 4.4.1.5 | GDKLPKPP_02566 or GDKLPKPP_02811 or GDKLPKPP_03565 | -
GLYOX: Hydroxyacylglutathione hydrolase | H2O + (R)-S-Lactoylglutathione => Reduced glutathione + H+ + D-Lactate | cytosol | 3.1.2.6 | GDKLPKPP_01974 or GDKLPKPP_02315 | -

Genes: GDKLPKPP_01974, GDKLPKPP_02315, GDKLPKPP_02476, GDKLPKPP_02329, GDKLPKPP_01756, GDKLPKPP_01810, GDKLPKPP_02566, GDKLPKPP_02811, GDKLPKPP_03565, GDKLPKPP_02120